AGORA2 Eubacterium rectale ERR1204052: Purine catabolism
Organism: Eubacterium rectale ERR1204052
9 reactions and 8 genes.

- 5-amino-1-(5-phospho-D-ribosyl)imidazole-4-carboxylate + proton → 5-amino-1-(5-phospho-D-ribosyl)imidazole + Carbon dioxide in the cytosol. 5aizc decarboxylase (EC 4.1.1.21), encoded by (unknown gene and ERR1204052.contigs.RAST.CDS.1853) or ERR1204052.contigs.RAST.CDS.1853. MetaNetX MNXR81638.
- Adenosine + Water + proton → Inosine + Ammonium in the cytosol. Adenosine Deaminase (EC 3.5.4.4), encoded by ERR1204052.contigs.RAST.CDS.988. Rhea 24411; KEGG R01560; MetaNetX MNXR95432.
- Inosine + hydrogenphosphate ⇌ Hypoxanthine + alpha-D-Ribose 1-phosphate in the cytosol. Purine-Nucleoside Phosphorylase (Inosine) (EC 2.4.2.1, 2.4.2.15), encoded by ERR1204052.contigs.RAST.CDS.990. Rhea 27649; KEGG R01863; MetaNetX MNXR103347.
- Deoxyinosine + hydrogenphosphate ⇌ 2-Deoxy-D-ribose 1-phosphate + Hypoxanthine in the cytosol. Purine-Nucleoside Phosphorylase (Deoxyinosine) (EC 2.4.2.1, 2.4.2.4), encoded by ERR1204052.contigs.RAST.CDS.990. Rhea 27753; KEGG R02748; MetaNetX MNXR103348.
- 2-deoxyadenosine + hydrogenphosphate ⇌ 2-Deoxy-D-ribose 1-phosphate + Adenine in the cytosol. Purine-Nucleoside Phosphorylase (Deoxyadenosine) (EC 2.4.2.1), encoded by ERR1204052.contigs.RAST.CDS.990. Rhea 27745; KEGG R02557; MetaNetX MNXR103344.
- Deoxyguanosine + hydrogenphosphate ⇌ 2-Deoxy-D-ribose 1-phosphate + Guanine in the cytosol. Purine-Nucleoside Phosphorylase (Deoxyguanosine) (EC 2.4.2.1, 2.4.2.4), encoded by ERR1204052.contigs.RAST.CDS.990. Rhea 27741; KEGG R01969; MetaNetX MNXR103346.
- Guanosine + hydrogenphosphate ⇌ Guanine + alpha-D-Ribose 1-phosphate in the cytosol. Purine-Nucleoside Phosphorylase (Guanosine) (EC 2.4.2.1, 2.4.2.15), encoded by ERR1204052.contigs.RAST.CDS.990. Rhea 13236; KEGG R02147; MetaNetX MNXR103345.
- 5-Phospho-alpha-D-ribose 1-diphosphate + Xanthine → Diphosphate + Xanthosine 5-phosphate in the cytosol. xanthine phosphoribosyltransferase (EC 2.4.2.22, 2.4.2.8), encoded by ERR1204052.contigs.RAST.CDS.2944 or ERR1204052.contigs.RAST.CDS.3323. KEGG R02142; MetaNetX MNXR105243.
- Water + Nicotinamide adenine dinucleotide + Xanthine → proton + Nicotinamide adenine dinucleotide - reduced + Urate in the cytosol. Xanthine:NAD+ Oxidoreductase (EC 1.17.1.4), encoded by ERR1204052.contigs.RAST.CDS.646 and ERR1204052.contigs.RAST.CDS.644 and ERR1204052.contigs.RAST.CDS.645. MetaNetX MNXR5348.

Genes: ERR1204052.contigs.RAST.CDS.1853, ERR1204052.contigs.RAST.CDS.988, ERR1204052.contigs.RAST.CDS.990, ERR1204052.contigs.RAST.CDS.2944, ERR1204052.contigs.RAST.CDS.3323, ERR1204052.contigs.RAST.CDS.646, ERR1204052.contigs.RAST.CDS.644, ERR1204052.contigs.RAST.CDS.645